One subsystem of SRR22360824_bin.10 (ParkinsonLab/Chicken_microbiome), a genome-scale metabolic model of an organism or community that the file does not name: 3 reactions and 5 genes.

- 2 Acetyl-CoA ⇌ CoA + Acetoacetyl-CoA in the cytosol. Acetyl-CoA:acetyl-CoA C-acetyltransferase (EC 2.3.1.16, 2.3.1.9), encoded by k141_117222_11094_12245.
- Acetyl-CoA + Butyryl-CoA ⇌ CoA + 3-Oxohexanoyl-CoA in the cytosol. butanoyl-CoA:acetyl-CoA C-butanoyltransferase (EC 2.3.1.9, 2.3.1.16), encoded by k141_117222_11094_12245 or k141_52330_5549_4359 or k141_52330_4330_3146 or k141_97596_1155_2339.
- 2 H+ + 2 NADPH + HMG-CoA → 2 NADP + CoA + Mevalonic acid in the cytosol. (R)-Mevalonate:NADP+ oxidoreductase (CoA acylating) (EC 1.1.1.34), encoded by k141_117222_11094_12245 or k141_97596_1152_2339.

Genes: k141_117222_11094_12245, k141_52330_5549_4359, k141_52330_4330_3146, k141_97596_1155_2339, k141_97596_1152_2339

Subsystem: mevalonate pathway I